One carbon pool by folate in Lactobacillus acidophilus 30SC
Subsystem of Lactobacillus acidophilus 30SC (Tjmoutinho/Lactobacillus), a genome-scale metabolic model of Lactobacillus acidophilus 30SC. It holds 10 reactions and 7 genes.
The model file names no subsystems; reactions are grouped by the subsystem or pathway that their identifiers have in BiGG, VMH, KEGG or MetaCyc, so a group may be only a fragment of its pathway.

1. 5,10-methylenetetrahydrofolate:NADP+ oxidoreductase (rxn00907_c), EC 1.5.1.5
   NADP + 5-10-Methylenetetrahydrofolate <=> NADPH + 5-10-Methenyltetrahydrofolate  (cytosol)
   Genes: 891391_._3_._peg_._1462 and 891391_._3_._peg_._1462

2. 5,10-Methenyltetrahydrofolate 5-hydrolase(decyclizing) (rxn01211_c), EC 3.5.4.9
   H2O + 5-10-Methenyltetrahydrofolate <=> H+ + 10-Formyltetrahydrofolate  (cytosol)
   Genes: (891391_._3_._peg_._1214 or 891391_._3_._peg_._1667) or (891391_._3_._peg_._1462 and 891391_._3_._peg_._1462)

3. Formate:tetrahydrofolate ligase (ADP-forming) (rxn00690_c), EC 6.3.4.3
   ATP + Formate + Tetrahydrofolate <=> ADP + Phosphate + 10-Formyltetrahydrofolate  (cytosol)
   Genes: 891391_._3_._peg_._1214 or 891391_._3_._peg_._1667

4. rxn03005 (rxn03005_c), EC 2.1.2.2
   2 H+ + Tetrahydrofolate + N-Formyl-GAR <=> H2O + 5-10-Methenyltetrahydrofolate + GAR  (cytosol)
   Genes: 891391_._3_._peg_._1657

5. S-Aminomethyldihydrolipoylprotein:(6S)-tetrahydrofolate aminomethyltransferase (ammonia-forming) (rxn01652_c), EC 2.1.2.10
   H2O + 5-10-Methenyltetrahydrofolate <=> H+ + 5-Formyltetrahydrofolate  (cytosol)
   Genes: 891391_._3_._peg_._1657

6. 5-Formyltetrahydrofolate:L-glutamate N-formiminotransferase (rxn02283_c), EC 2.1.2.5
   L-Glutamate + 5-Formyltetrahydrofolate <=> H+ + Tetrahydrofolate + N-Formyl-L-glutamate  (cytosol)
   Genes: 891391_._3_._peg_._1451

7. 5,6,7,8-Tetrahydrofolate:NADP+ oxidoreductase (rxn00686_c), EC 1.5.1.3
   NADP + Tetrahydrofolate <=> NADPH + H+ + Dihydrofolate  (cytosol)
   Genes: 891391_._3_._peg_._896

8. Dihydrofolate:NADP+ oxidoreductase (rxn01602_c), EC 1.5.1.3
   NADP + Dihydrofolate <=> NADPH + H+ + Folate  (cytosol)
   Genes: 891391_._3_._peg_._896

9. 5-Formyltetrahydrofolate cyclo-ligase (ADP-forming) (rxn01653_c), EC 6.3.3.2
   ATP + 5-Formyltetrahydrofolate => ADP + Phosphate + 5-10-Methenyltetrahydrofolate  (cytosol)
   Genes: 891391_._3_._peg_._1608

10. 5-methyltetrahydrofolate:NAD+ oxidoreductase (rxn04954_c), EC 1.5.1.20
   NADH + H+ + 5-10-Methylenetetrahydrofolate => NAD + 5-Methyltetrahydrofolate  (cytosol)